Cardiolipin Biosynthesis CL(i-14:0/a-13:0/18:2(9Z,11Z)/a-25:0)[rac] (PW421327)

Organism: Mus musculus
Category: Metabolic
Propagated by homology from PW363924

Description:
Cardiolipin (CL) is an important component of the inner mitochondrial membrane where it constitutes about 20% of the total lipid composition. It is essential for the optimal function of numerous enzymes that are involved in mitochondrial energy metabolism (Wikipedia). Cardiolipin biosynthesis occurs mainly in the mitochondria, but there also exists an alternative synthesis route for CDP-diacylglycerol that takes place in the endoplasmic reticulum. This second route may supplement this pathway. All membrane-localized enzymes are coloured dark green in the image. First, dihydroxyacetone phosphate (or glycerone phosphate) from glycolysis is used by the cytosolic enzyme glycerol-3-phosphate dehydrogenase [NAD(+)] to synthesize sn-glycerol 3-phosphate. Second, the mitochondrial outer membrane enzyme glycerol-3-phosphate acyltransferase esterifies an acyl-group to the sn-1 position of sn-glycerol 3-phosphate to form 1-acyl-sn-glycerol 3-phosphate (lysophosphatidic acid or LPA). Third, the enzyme 1-acyl-sn-glycerol-3-phosphate acyltransferase converts LPA into phosphatidic acid (PA or 1,2-diacyl-sn-glycerol 3-phosphate) by esterifying an acyl-group to the sn-2 position of the glycerol backbone. PA is then transferred to the inner mitochondrial membrane to continue cardiolipin synthesis. Fourth, magnesium-dependent phosphatidate cytidylyltransferase catalyzes the conversion of PA into CDP-diacylglycerol. Fifth, CDP-diacylglycerol--glycerol-3-phosphate 3-phosphatidyltransferase synthesizes phosphatidylglycerophosphate (PGP). Sixth, phosphatidylglycerophosphatase and protein-tyrosine phosphatase dephosphorylates PGP to form phosphatidylglycerol (PG). Last, cardiolipin synthase catalyzes the synthesis of cardiolipin by transferring a phosphatidyl group from a second CDP-diacylglycerol to PG. It requires a divalent metal cation cofactor.

Proteins:
Glycerol-3-phosphate dehydrogenase [NAD(+)], cytoplasmic (Gpd1, P13707); Glycerol-3-phosphate dehydrogenase [NAD(+)], cytoplasmic (Gpd1, Q5DTS5); 1-Acyl-sn-glycerol-3-phosphate acyltransferase epsilon (Agpat5, Q9D1E8); 1-acyl-sn-glycerol-3-phosphate acyltransferase epsilon (Agpat5, Q8CGN6); Phosphatidate cytidylyltransferase 2 (Cds2, Q99L43); Phosphatidate cytidylyltransferase 2 (Cds2, Q6NSU1); CDP-diacylglycerol--glycerol-3-phosphate 3-phosphatidyltransferase, mitochondrial (Pgs1, Q8BHF7); CDP-diacylglycerol--glycerol-3-phosphate 3-phosphatidyltransferase, mitochondrial (Pgs1, Q8R4R7); Phosphatidylglycerophosphatase and protein-tyrosine phosphatase 1 (Ptpmt1, Q66GT5); Phosphatidylglycerophosphatase and protein-tyrosine phosphatase 1 (Ptpmt1, Q9D622); Glycerol-3-phosphate acyltransferase; Cardiolipin synthase

Genes in the diagram:
Gpam, Crls1

Metabolites:
Anteisotridecanoyl-CoA; CDP-DG(18:2(9Z,11Z)/a-25:0); CDP-DG(i-14:0/a-13:0); Coenzyme A; Cytidine monophosphate; Cytidine triphosphate; Dihydroxyacetone phosphate; Glycerol 3-phosphate; Hydrogen Ion; Isotetradecanoyl-CoA; LysoPA(i-14:0/0:0); NAD; NADH; PA(i-14:0/a-13:0); PG(16:0/16:0); PGP(i-14:0/a-13:0); Phosphate; Pyrophosphate; Water

Reactions among these elements:
1. Dihydroxyacetone phosphate + NADH => Glycerol 3-phosphate + NAD; catalyst: Glycerol-3-phosphate dehydrogenase [NAD(+)], cytoplasmic (Gpd1)
2. Isotetradecanoyl-CoA + Glycerol 3-phosphate => Coenzyme A + LysoPA(i-14:0/0:0); catalyst: Glycerol-3-phosphate acyltransferase
3. LysoPA(i-14:0/0:0) + Anteisotridecanoyl-CoA => PA(i-14:0/a-13:0) + Coenzyme A; catalyst: 1-Acyl-sn-glycerol-3-phosphate acyltransferase epsilon
4. Cytidine triphosphate + PA(i-14:0/a-13:0) => Pyrophosphate + CDP-DG(i-14:0/a-13:0); catalyst: Phosphatidate cytidylyltransferase 2
5. CDP-DG(i-14:0/a-13:0) + Glycerol 3-phosphate => PGP(i-14:0/a-13:0) + Cytidine monophosphate; catalyst: CDP-diacylglycerol--glycerol-3-phosphate 3-phosphatidyltransferase, mitochondrial